KBase model GCF_000400955.1: Amino sugar and nucleotide sugar metabolism
Organism: Spiroplasma syrphidicola EA-1
5 reactions and 2 genes.
The model file names no subsystems; reactions are grouped by the subsystem or pathway that their identifiers have in BiGG, VMH, KEGG or MetaCyc, so a group may be only a fragment of its pathway.

reaction | equation | compartment | EC | gene rule | PMID
rxn01484_c0: N-Acetyl-D-glucosamine-6-phosphate amidohydrolase | H2O + N-Acetyl-D-glucosamine 6-phosphate <-> Acetate + D-Glucosamine phosphate | cytosol | 3.5.1.25 | SSYRP_RS03240 | -
rxn00552_c0: D-glucosamine-6-phosphate aminohydrolase (ketol isomerizing) | H2O + D-Glucosamine phosphate <-> NH3 + D-fructose-6-phosphate | cytosol | 3.5.99.6 | SSYRP_RS04000 | -
rxn00892_c0: ATP:N-acetyl-D-glucosamine 6-phosphotransferase | ADP + H+ + N-Acetyl-D-glucosamine 6-phosphate -> ATP + N-Acetyl-D-glucosamine | cytosol | 2.7.1.59 | - | -
rxn00461_c0: Phosphoenolpyruvate:UDP-N-acetyl-D-glucosamine 1-carboxyvinyl-transferase | UDP-N-acetylglucosamine + Phosphoenolpyruvate -> Phosphate + UDP-N-acetylglucosamine enolpyruvate | cytosol | 2.5.1.7 | - | -
rxn02285_c0: UDP-N-acetylmuramate:NADP+ oxidoreductase | NADPH + H+ + UDP-N-acetylglucosamine enolpyruvate -> NADP + UDP-MurNAc | cytosol | 1.1.1.158, 1.3.1.98 | - | -